Peptidoglycan biosynthesis in Faucicola osloensis
Subsystem of 34062.31 (emmamglass/PATHGENN), a genome-scale metabolic model of Faucicola osloensis. It holds 4 reactions and 8 genes.
The model file names no subsystems; reactions are grouped by the subsystem or pathway that their identifiers have in BiGG, VMH, KEGG or MetaCyc, so a group may be only a fragment of its pathway.
The model names genes by KEGG entries, such as psed:DM292_00360. These are probably homologs, not this organism's own genes.

1. Undecaprenyl-diphosphate phosphohydrolase (rxn03901_c), EC 3.6.1.27
   Bactoprenyl diphosphate + H2O => Undecaprenylphosphate + Phosphate + 2 H+  (cytosol)
   Genes: psed:DM292_00360 or tmai:FVE67_06405 or mos:AXE82_04115 or cari:FNU76_10650

2. Udp-N-Acetylmuramoyl-L-Alanyl-D-Glutamyl-L-Lysine:Alanyl-D-Alanine Ligase (Adp-Forming) (rxn03140_c), EC 6.3.2.10
   UDP-N-acetylmuramoyl-L-alanyl-D-glutamyl-L-lysine + ATP + Ala-Ala <=> UDP-N-acetylmuramoyl-L-alanyl-D-glutamyl-L-lysyl-D-alanyl-D-alanine + ADP + Phosphate + H+  (cytosol)
   Genes: halk:CUU95_12670 or hmo:HM1_1592

3. Udp-N-Acetyl-D-Glucosamine:Undecaprenyl-Diphospho-N-Acetylmuramoyl-L-Alanyl-Gamma-D-Glutamyl-Meso-2,6-Diaminopimeloyl-D-Alanyl-D-Alanine 4-Beta-N-Acetylglucosaminlytransferase (rxn03408_c), EC 2.4.1.227
   Undecaprenyl-diphospho-N-acetylmuramoyl-L-alanyl-D-glutamyl-meso-2-6-diaminopimeloyl-D-alanyl-D-alanine + UDP-N-acetylglucosamine <=> Undecaprenyl-diphospho-N-acetylmuramoyl--N-acetylglucosamine-L-ala-D-glu-meso-2-6-diaminopimeloyl-D-ala-D-ala + UDP  (cytosol)
   Genes: mos:AXE82_08520 or lxy:O159_16300

4. Udp-N-Acetyl-D-Glucosamine:N-Acetyl-Alpha-D-Muramyl(Oyl-L-Ala-Gamma-D-Glu-L-Lys-D-Ala-D-Ala)-Diphosphoundecaprenol 4-Beta-N-Acetylglucosaminlytransferase (rxn03933_c), EC 2.4.1.227
   MurAc(oyl-L-Ala-D-gamma-Glu-L-Lys-D-Ala-D-Ala)-diphospho- undecaprenol + UDP-N-acetylglucosamine <=> Undecaprenyl-diphospho-N-acetylmuramoyl-(N-acetylglucosamine)-L-alanyl-gamma-D-glutamyl-L-lysyl-D-alanyl-D-alanine + UDP  (cytosol)
   Genes: mos:AXE82_08520 or lxy:O159_16300

Genes: psed:DM292_00360, tmai:FVE67_06405, mos:AXE82_04115, cari:FNU76_10650, halk:CUU95_12670, hmo:HM1_1592, mos:AXE82_08520, lxy:O159_16300